One subsystem of Bacteroides ovatus SD CC 2a (cgj-tang/MAMBO_MCMC_run), a genome-scale metabolic model of Bacteroides xylanisolvens SD CC 2a: 4 reactions and 5 genes.
The model file names no subsystems; reactions are grouped by the subsystem or pathway that their identifiers have in BiGG, VMH, KEGG or MetaCyc, so a group may be only a fragment of its pathway.

- ATP + CoA + Hexadecanoate (n-C16:0) <=> AMP + Palmitoyl-CoA (n-C16:0CoA) + Diphosphate in the cytosol. fatty-acid--CoA ligase (hexadecanoate) (EC 6.2.1.3), encoded by (0000000.0.peg.1499 and 0000000.0.peg.4005 and 0000000.0.peg.4478) or 0000000.0.peg.3908 or 0000000.0.peg.4878.
- ATP + CoA + Hexadecenoate (n-C16:1) <=> AMP + Hexadecenoyl-CoA (n-C16:1CoA) + Diphosphate in the cytosol. fatty-acid--CoA ligase (hexadecenoate) (EC 3.1.2.14), encoded by (0000000.0.peg.1499 and 0000000.0.peg.4005 and 0000000.0.peg.4478) or 0000000.0.peg.3908 or 0000000.0.peg.4878.
- ATP + CoA + octadecanoate (n-C18:0) <=> AMP + Diphosphate + Stearoyl-CoA (n-C18:0CoA) in the cytosol. fatty-acid--CoA ligase (octadecanoate) (EC 6.2.1.3), encoded by (0000000.0.peg.1499 and 0000000.0.peg.4005 and 0000000.0.peg.4478) or 0000000.0.peg.3908 or 0000000.0.peg.4878.
- ATP + CoA + octadecenoate (n-C18:1) <=> AMP + Octadecenoyl-CoA (n-C18:1CoA) + Diphosphate in the cytosol. fatty-acid--CoA ligase (octadecenoate) (EC 6.2.1.3), encoded by (0000000.0.peg.1499 and 0000000.0.peg.4005 and 0000000.0.peg.4478) or 0000000.0.peg.3908 or 0000000.0.peg.4878.

Genes: 0000000.0.peg.1499, 0000000.0.peg.4005, 0000000.0.peg.4478, 0000000.0.peg.3908, 0000000.0.peg.4878

Subsystem: Fatty acid activation